One subsystem of puh1_transposed_filled_constrained (YahyaFarooqi/AntiGEM), a genome-scale metabolic model of Bacillus subtilis subsp. subtilis str. 168: 5 reactions and 9 genes.
The model file names no subsystems; reactions are grouped by the subsystem or pathway that their identifiers have in BiGG, VMH, KEGG or MetaCyc, so a group may be only a fragment of its pathway.

- H+ + Trans-Hex-2-enoyl-CoA + Nicotinamide adenine dinucleotide - reduced ⇌ Hexanoyl-CoA (n-C6:0CoA) + Nicotinamide adenine dinucleotide in the cytosol. Acyl-CoA dehydrogenase (hexanoyl-CoA) (EC 1.3.1.44), encoded by acdA or mmgC.
- Crotonoyl-CoA + H+ + Nicotinamide adenine dinucleotide - reduced ⇌ Butanoyl-CoA + Nicotinamide adenine dinucleotide in the cytosol. Acyl-CoA dehydrogenase (butanoyl-CoA) (EC 1.3.1.44, 1.3.99.2, 1.3.1.9), encoded by fadE or mmgC or acdA or ldeJ or ydbM.
- Nicotinamide adenine dinucleotide + Octanoyl-CoA (n-C8:0CoA) ⇌ H+ + Nicotinamide adenine dinucleotide - reduced + Trans-Oct-2-enoyl-CoA in the cytosol. Acyl-CoA dehydrogenase (octanoyl-CoA) (EC 1.3.99.3), encoded by mmgC or acdA.
- Nicotinamide adenine dinucleotide + Tetradecanoyl-CoA (n-C14:0CoA) ⇌ H+ + Nicotinamide adenine dinucleotide - reduced + Trans-Tetradec-2-enoyl-CoA in the cytosol. Acyl-CoA dehydrogenase (tetradecanoyl-CoA) (EC 1.3.99.3), encoded by acdA or mmgC.
- ATP + Coenzyme A + Octadecanoate (n-C18:0) ⇌ AMP + Diphosphate + Stearyl CoA n C180CoA in the cytosol. Fatty acid  CoA ligase  octadecanoate (EC 6.2.1.3), encoded by lcfB or yhfT or ldeI or lcfA.

Subsystem: Fatty Acid Degradation